Path2Models BMID000000140532: Limonene and pinene degradation
Organism: Beijerinckia indica subsp. indica (strain ATCC 9039 / DSM 1715 / NCIB 8712)
3 reactions and 2 genes.
The model assigns no subsystems; reactions are grouped by the KEGG pathway of their KEGG reaction, so a group may be only a fragment of its pathway. Arrows are two-way because the pipeline did not curate directions.

1. Aldehyde:NAD+ oxidoreductase, EC 1.2.1.3
   H2O + perillyl aldehyde + NAD(+) <=> 2 H(+) + NADH(2-) + perillate  (intracellular)
   Genes: Bind_2852

2. trans-2-Methyl-5-isopropylhexa-2,5-dienoyl-CoA hydro-lyase, EC 4.2.1.17
   3-Hydroxy-2,6-dimethyl-5-methylene-heptanoyl-CoA <=> trans-2-Methyl-5-isopropylhexa-2,5-dienoyl-CoA + H2O  (intracellular)
   Genes: Bind_0616

3. cis-2-Methyl-5-isopropylhexa-2,5-dienoyl-CoA hydro-lyase, EC 4.2.1.17
   3-Hydroxy-2,6-dimethyl-5-methylene-heptanoyl-CoA <=> cis-2-Methyl-5-isopropylhexa-2,5-dienoyl-CoA + H2O  (intracellular)
   Genes: Bind_0616

Genes: Bind_2852, Bind_0616